Pathway: One carbon pool by folate - Listeria monocytogenes J1-220 (serotype 4b)
KEGG pathway lmoz00670
Organism: Listeria monocytogenes J1-220 (serotype 4b) (Prokaryotes > Bacteria > Bacilli > Listeria)
Derived from the reference map by orthology, which does not show that the pathway is active here.
Only part of this genome's gene assignments is listed here.
Class: Metabolism > Metabolism of cofactors and vitamins

## C1-unit interconversion, prokaryotes (module M00140, complete in this genome)
1. Tetrahydrofolate <=> 5,10-Methylenetetrahydrofolate. 5,10-Methylenetetrahydrofolate + Glycine + H2O <=> Tetrahydrofolate + L-Serine (R00945, EC 2.1.2.1). Catalysed by glycine hydroxymethyltransferase: LM1816_19700.
2. 5,10-Methylenetetrahydrofolate <=> 5,10-Methenyltetrahydrofolate. 5,10-Methylenetetrahydrofolate + NADP+ <=> 5,10-Methenyltetrahydrofolate + NADPH (R01220, EC 1.5.1.5). Catalysed by methylenetetrahydrofolate dehydrogenase (NADP+) / methenyltetrahydrofolate cyclohydrolase: folD (LM1816_15487).
3. 5,10-Methenyltetrahydrofolate <=> 10-Formyltetrahydrofolate. 5,10-Methenyltetrahydrofolate + H2O <=> 10-Formyltetrahydrofolate + H+ (R01655, EC 3.5.4.9). Catalysed by methylenetetrahydrofolate dehydrogenase (NADP+) / methenyltetrahydrofolate cyclohydrolase: folD.
4. 10-Formyltetrahydrofolate <=> Tetrahydrofolate. Tetrahydrofolate + Formate + ATP <=> ADP + Orthophosphate + 10-Formyltetrahydrofolate (R00943, EC 6.3.4.3). Catalysed by formate--tetrahydrofolate ligase: LM1816_11587.

## Further reactions
* L-Methionine => S-Adenosyl-L-methionine. Orthophosphate + Diphosphate + S-Adenosyl-L-methionine <=> ATP + L-Methionine + H2O (R00177, EC 2.5.1.6). Catalysed by S-adenosylmethionine synthetase: LM1816_09717.
* 5-Methyltetrahydrofolate <=> Tetrahydrofolate. 5-Methyltetrahydrofolate + L-Homocysteine <=> Tetrahydrofolate + L-Methionine (R00946, EC 2.1.1.13). Catalysed by methionine synthase / methylenetetrahydrofolate reductase (NADH): LM1816_09787.
* Tetrahydrofolate <=> 5,10-Methylenetetrahydrofolate. [Protein]-S8-aminomethyldihydrolipoyllysine + Tetrahydrofolate <=> Dihydrolipoylprotein + 5,10-Methylenetetrahydrofolate + Ammonia (R04125, EC 2.1.2.10). Catalysed by glycine cleavage system T protein (aminomethyltransferase): gcvT (LM1816_17775).
* 5,10-Methylenetetrahydrofolate <=> Dihydrofolate. dUMP + 5,10-Methylenetetrahydrofolate <=> Dihydrofolate + dTMP (R02101, EC 2.1.1.45). Catalysed by thymidylate synthase: LM1816_11572.
* Dihydrofolate <=> Tetrahydrofolate. Tetrahydrofolate + NAD+ <=> Dihydrofolate + NADH + H+ (R00936, EC 1.5.1.3). Catalysed by dihydrofolate reductase: LM1816_11567.
* Dihydrofolate <=> Tetrahydrofolate. Tetrahydrofolate + NADP+ <=> Dihydrofolate + NADPH + H+ (R00939, EC 1.5.1.3). Catalysed by dihydrofolate reductase: LM1816_11567.
* 5,10-Methylenetetrahydrofolate => 5-Methyltetrahydrofolate. 5-Methyltetrahydrofolate + NAD+ <=> 5,10-Methylenetetrahydrofolate + NADH + H+ (R07168, EC 1.5.1.54). Catalysed by methionine synthase / methylenetetrahydrofolate reductase (NADH): LM1816_09787.
* 5,10-Methenyltetrahydrofolate => Folinic acid. Folinic acid <=> 5,10-Methenyltetrahydrofolate + H2O (R02300, EC 2.1.2.10). Catalysed by glycine cleavage system T protein (aminomethyltransferase): gcvT.
* Folinic acid => 5,10-Methenyltetrahydrofolate. ATP + Folinic acid + H+ <=> ADP + Orthophosphate + 5,10-Methenyltetrahydrofolate (R02301, EC 6.3.3.2). Catalysed by 5-formyltetrahydrofolate cyclo-ligase: LM1816_15352.
* 5,10-Methenyltetrahydrofolate => Tetrahydrofolate. 5'-Phosphoribosylglycinamide + 5,10-Methenyltetrahydrofolate + H2O <=> 5'-Phosphoribosyl-N-formylglycinamide + Tetrahydrofolate (R04326, EC 2.1.2.2). Catalysed by phosphoribosylglycinamide formyltransferase 1: purN (LM1816_07432).
* 10-Formyltetrahydrofolate <=> Tetrahydrofolate. 10-Formyltetrahydrofolate + 5'-Phosphoribosylglycinamide <=> Tetrahydrofolate + 5'-Phosphoribosyl-N-formylglycinamide (R04325, EC 2.1.2.2). Catalysed by phosphoribosylglycinamide formyltransferase 1: purN.
* 10-Formyltetrahydrofolate <=> Tetrahydrofolate. 10-Formyltetrahydrofolate + 1-(5'-Phosphoribosyl)-5-amino-4-imidazolecarboxamide <=> Tetrahydrofolate + 1-(5'-Phosphoribosyl)-5-formamido-4-imidazolecarboxamide (R04560, EC 2.1.2.3). Catalysed by phosphoribosylaminoimidazolecarboxamide formyltransferase / IMP cyclohydrolase: purH (LM1816_17540).
* Folate => Tetrahydrofolate. Tetrahydrofolate + 2 NAD+ <=> Folate + 2 NADH + 2 H+ (R00937, EC 1.5.1.3). Catalysed by dihydrofolate reductase: LM1816_11567.
* Folate => Tetrahydrofolate. Tetrahydrofolate + 2 NADP+ <=> Folate + 2 NADPH + 2 H+ (R00940, EC 1.5.1.3). Catalysed by dihydrofolate reductase: LM1816_11567.
* Folate <=> Dihydrofolate. Dihydrofolate + NAD+ <=> Folate + NADH + H+ (R02235, EC 1.5.1.3). Catalysed by dihydrofolate reductase: LM1816_11567.
* Folate <=> Dihydrofolate. Dihydrofolate + NADP+ <=> Folate + NADPH + H+ (R02236, EC 1.5.1.3). Catalysed by dihydrofolate reductase: LM1816_11567.

## Other genes on the map
* LM1816_15437: aminomethyl-transferring glycine dehydrogenase subunit GcvPA [K00282; EC 1.4.4.2]
* LM1816_15442: aminotransferase class V-fold PLP-dependent enzyme [K00283; EC 1.4.4.2]
* lpdA (LM1816_12542): dihydrolipoyl dehydrogenase [K00382; EC 1.8.1.4]
* lpdA (LM1816_15547): dihydrolipoyl dehydrogenase [K00382; EC 1.8.1.4]
* gcvH (LM1816_13930): glycine cleavage system H protein [K02437]

## Modules complete in this genome
* Tetrahydrofolate biosynthesis, GTP => THF (M00126)
* C1-unit interconversion, prokaryotes (M00140)
* Glycine cleavage system (M00621)
